One subsystem of Bacteroides sp. D1 (cgj-tang/MAMBO_MCMC_run), a genome-scale metabolic model of Bacteroides sp. D1: 9 reactions and 29 genes.
The model file names no subsystems; reactions are grouped by the subsystem or pathway that their identifiers have in BiGG, VMH, KEGG or MetaCyc, so a group may be only a fragment of its pathway.

- cellobiose + H2O => 2 D-glucose in the cytosol. 1,4-beta-D-Glucan glucohydrolase (EC 3.2.1.21), encoded by 0000000.0.peg.1010 [g151] or 0000000.0.peg.1549 [g152] or 0000000.0.peg.166 [g153] or 0000000.0.peg.1857 [g154] or 0000000.0.peg.2016 [g155] or 0000000.0.peg.2032 [g156] or 0000000.0.peg.2127 [g157] or 0000000.0.peg.2339 [g158] or 0000000.0.peg.429 [g159] or 0000000.0.peg.436 [g160] or (0000000.0.peg.577 [g161] and 0000000.0.peg.579 [g162]).
- H2O + alpha-Methyl-D-glucoside <=> D-glucose + methanol in the cytosol. beta-glucosidase (methyl-alpha-D-glucoside) (EC 3.2.1.21), encoded by 0000000.0.peg.1010 [g151] or 0000000.0.peg.1549 [g152] or 0000000.0.peg.166 [g153] or 0000000.0.peg.1857 [g154] or 0000000.0.peg.2016 [g155] or 0000000.0.peg.2032 [g156] or 0000000.0.peg.2127 [g157] or 0000000.0.peg.2339 [g158] or 0000000.0.peg.429 [g159] or 0000000.0.peg.436 [g160] or (0000000.0.peg.577 [g161] and 0000000.0.peg.579 [g162]).
- H2O + beta-Methylglucoside <=> D-glucose + methanol in the cytosol. beta-glucosidase (EC 3.2.1.21), encoded by 0000000.0.peg.1010 [g151] or 0000000.0.peg.1549 [g152] or 0000000.0.peg.166 [g153] or 0000000.0.peg.1857 [g154] or 0000000.0.peg.2016 [g155] or 0000000.0.peg.2032 [g156] or 0000000.0.peg.2127 [g157] or 0000000.0.peg.2339 [g158] or 0000000.0.peg.429 [g159] or 0000000.0.peg.436 [g160] or (0000000.0.peg.577 [g161] and 0000000.0.peg.579 [g162]).
- Maltose + phosphate <=> beta D-Glucose 1-phosphate + D-glucose in the cytosol. Maltose phosphorylase (EC 2.4.1.8), encoded by 0000000.0.peg.548 [g496].
- phosphate + Trehalose <=> beta D-Glucose 1-phosphate + D-glucose in the cytosol. alpha,alpha-Trehalose:orthophosphate beta-D-glucosyltransferase (EC 2.4.1.64), encoded by 0000000.0.peg.548 [g496].
- cellobiose + H2O <=> 2 beta D-glucose in the cytosol. 1,4-beta-D-Glucan glucohydrolase, reversible (EC 3.2.1.21), encoded by (0000000.0.peg.1008 [g163] and 0000000.0.peg.1010 [g151] and 0000000.0.peg.827 [g164]) or 0000000.0.peg.1549 [g152] or 0000000.0.peg.166 [g153] or 0000000.0.peg.1857 [g154] or 0000000.0.peg.2016 [g155] or 0000000.0.peg.2032 [g156] or 0000000.0.peg.2127 [g157] or 0000000.0.peg.2339 [g158] or 0000000.0.peg.429 [g159] or 0000000.0.peg.436 [g160] or (0000000.0.peg.46 [g165] and 0000000.0.peg.47 [g166]) or (0000000.0.peg.577 [g161] and 0000000.0.peg.579 [g162]) or 0000000.0.peg.615 [g167] or 0000000.0.peg.716 [g168].
- Glycogen + H+ + phosphate <=> D-Glucose 1-phosphate + glycogen(n-1) in the cytosol. Glycogen phosphorylase (EC 2.4.1.1), encoded by 0000000.0.peg.1631 [g332] or 0000000.0.peg.3816 [g333].
- CTP + D-Glucose 1-phosphate + H+ <=> CDPglucose + Diphosphate in the cytosol. Glucose-1-phosphate cytidylyltransferase (EC 2.7.7.33), encoded by 0000000.0.peg.2469 [g299].
- H2O + Maltose => 2 D-glucose in the cytosol. alpha-glucosidase (EC 3.2.1.20), encoded by 0000000.0.peg.2100 [g463] or 0000000.0.peg.3031 [g464] or 0000000.0.peg.3198 [g465] or 0000000.0.peg.3407 [g466] or 0000000.0.peg.555 [g467] or 0000000.0.peg.617 [g468] or 0000000.0.peg.949 [g469].

Subsystem: Starch and sucrose metabolism